Cardiolipin Biosynthesis CL(18:2(9Z,12Z)/22:6(4Z,7Z,10Z,13Z,16Z,19Z)/18:1(9Z)/16:0) (PW348496)

Organism: Mus musculus
Category: Metabolic
Propagated by homology from PW257549

Summary
Cardiolipin (CL) is an important component of the inner mitochondrial membrane where it constitutes about 20% of the total lipid composition. It is essential for the optimal function of numerous enzymes that are involved in mitochondrial energy metabolism (Wikipedia). Cardiolipin biosynthesis occurs mainly in the mitochondria, but there also exists an alternative synthesis route for CDP-diacylglycerol that takes place in the endoplasmic reticulum. This second route may supplement this pathway. All membrane-localized enzymes are coloured dark green in the image. First, dihydroxyacetone phosphate (or glycerone phosphate) from glycolysis is used by the cytosolic enzyme glycerol-3-phosphate dehydrogenase [NAD(+)] to synthesize sn-glycerol 3-phosphate. Second, the mitochondrial outer membrane enzyme glycerol-3-phosphate acyltransferase esterifies an acyl-group to the sn-1 position of sn-glycerol 3-phosphate to form 1-acyl-sn-glycerol 3-phosphate (lysophosphatidic acid or LPA). Third, the enzyme 1-acyl-sn-glycerol-3-phosphate acyltransferase converts LPA into phosphatidic acid (PA or 1,2-diacyl-sn-glycerol 3-phosphate) by esterifying an acyl-group to the sn-2 position of the glycerol backbone. PA is then transferred to the inner mitochondrial membrane to continue cardiolipin synthesis. Fourth, magnesium-dependent phosphatidate cytidylyltransferase catalyzes the conversion of PA into CDP-diacylglycerol. Fifth, CDP-diacylglycerol--glycerol-3-phosphate 3-phosphatidyltransferase synthesizes phosphatidylglycerophosphate (PGP). Sixth, phosphatidylglycerophosphatase and protein-tyrosine phosphatase dephosphorylates PGP to form phosphatidylglycerol (PG). Last, cardiolipin synthase catalyzes the synthesis of cardiolipin by transferring a phosphatidyl group from a second CDP-diacylglycerol to PG. It requires a divalent metal cation cofactor.

Reactions among these elements
1. Dihydroxyacetone phosphate + NADH => Glycerol 3-phosphate + NAD; catalyst: Glycerol-3-phosphate dehydrogenase [NAD(+)], cytoplasmic (Gpd1)
2. Linoleoyl-CoA + Glycerol 3-phosphate => Coenzyme A + LysoPA(18:2(9Z,12Z)/0:0); catalyst: Glycerol-3-phosphate acyltransferase (Gpam), glycerol-3-phosphate acyltransferase
3. LysoPA(18:2(9Z,12Z)/0:0) + Docosahexaenoyl-CoA => PA(18:2(9Z,12Z)/22:6(4Z,7Z,10Z,13Z,16Z,19Z)) + Coenzyme A; catalyst: 1-Acyl-sn-glycerol-3-phosphate acyltransferase epsilon (Agpat5)
4. Cytidine triphosphate + PA(18:2(9Z,12Z)/22:6(4Z,7Z,10Z,13Z,16Z,19Z)) => Pyrophosphate + CDP-DG(18:2(9Z,12Z)/22:6(4Z,7Z,10Z,13Z,16Z,19Z)); catalyst: Phosphatidate cytidylyltransferase 2 (Cds2)
5. CDP-DG(18:2(9Z,12Z)/22:6(4Z,7Z,10Z,13Z,16Z,19Z)) + Glycerol 3-phosphate => PGP(18:2(9Z,12Z)/22:6(4Z,7Z,10Z,13Z,16Z,19Z)) + Cytidine monophosphate; catalyst: CDP-diacylglycerol--glycerol-3-phosphate 3-phosphatidyltransferase, mitochondrial (Pgs1)

Proteins
Glycerol-3-phosphate dehydrogenase [NAD(+)], cytoplasmic (Gpd1, P13707); Glycerol-3-phosphate dehydrogenase [NAD(+)], cytoplasmic (Gpd1, Q5DTS5); 1-Acyl-sn-glycerol-3-phosphate acyltransferase epsilon (Agpat5, Q9D1E8); 1-acyl-sn-glycerol-3-phosphate acyltransferase epsilon (Agpat5, Q8CGN6); Phosphatidate cytidylyltransferase 2 (Cds2, Q99L43); Phosphatidate cytidylyltransferase 2 (Cds2, Q6NSU1); CDP-diacylglycerol--glycerol-3-phosphate 3-phosphatidyltransferase, mitochondrial (Pgs1, Q8BHF7); CDP-diacylglycerol--glycerol-3-phosphate 3-phosphatidyltransferase, mitochondrial (Pgs1, Q8R4R7); Phosphatidylglycerophosphatase and protein-tyrosine phosphatase 1 (Ptpmt1, Q66GT5); Phosphatidylglycerophosphatase and protein-tyrosine phosphatase 1 (Ptpmt1, Q9D622); Glycerol-3-phosphate acyltransferase; Cardiolipin synthase

Genes in the diagram
Gpam, Crls1

Metabolites
CDP-DG(18:1(9Z)/16:0); CDP-DG(18:2(9Z,12Z)/22:6(4Z,7Z,10Z,13Z,16Z,19Z)); Coenzyme A; Cytidine monophosphate; Cytidine triphosphate; Dihydroxyacetone phosphate; Docosahexaenoyl-CoA; Glycerol 3-phosphate; Hydrogen Ion; Linoleoyl-CoA; LysoPA(18:2(9Z,12Z)/0:0); NAD; NADH; PA(18:2(9Z,12Z)/22:6(4Z,7Z,10Z,13Z,16Z,19Z)); PG(16:0/16:0); PGP(18:2(9Z,12Z)/22:6(4Z,7Z,10Z,13Z,16Z,19Z)); Phosphate; Pyrophosphate; Water